Frigoribacterium sp. Leaf164 (dtriadis/ModelSEEDpy): Glycerophospholipid metabolism
Organism: Frigoribacterium sp. Leaf164
5 reactions and 2 genes.
The model file names no subsystems; reactions are grouped by the subsystem or pathway that their identifiers have in BiGG, VMH, KEGG or MetaCyc, so a group may be only a fragment of its pathway.

- H2O + Glycerophosphocholine -> H+ + Glycerol-3-phosphate + Choline in the cytosol. sn-Glycero-3-phosphocholine glycerophosphohydrolase (EC 3.1.4.2, 3.1.4.46), encoded by ASF82_RS06660.
- NADP + Glycerol-3-phosphate <-> NADPH + H+ + Glycerone-phosphate in the cytosol. sn-Glycerol-3-phosphate:NADP+ 2-oxidoreductase (EC 1.1.1.94), encoded by ASF82_RS03730.
- NAD + Glycerol-3-phosphate <-> NADH + H+ + Glycerone-phosphate in the cytosol. sn-Glycerol-3-phosphate:NAD+ 2-oxidoreductase (EC 1.1.1.8, 1.1.1.94), encoded by ASF82_RS03730.
- CTP + Glycerol-3-phosphate -> PPi + CDPglycerol in the cytosol. CTP:sn-glycerol-3-phosphate cytidylyltransferase (EC 2.7.7.39), no gene assigned.
- H2O + Glycerophosphoethanolamine -> H+ + Glycerol-3-phosphate + Aminoethanol in the cytosol. sn-Glycero-3-phosphoethanolamine glycerophosphohydrolase (EC 3.1.4.2, 3.1.4.46), encoded by ASF82_RS06660.